Butanoate metabolism in Limosilactobacillus reuteri
Subsystem of Lactobacillus reuteri strain 609d (Tjmoutinho/Lactobacillus), a genome-scale metabolic model of Limosilactobacillus reuteri. It holds 3 reactions and 2 genes.
The model file names no subsystems; reactions are grouped by the subsystem or pathway that their identifiers have in BiGG, VMH, KEGG or MetaCyc, so a group may be only a fragment of its pathway.

- NAD + BDOH <=> NADH + H+ + ACTN in the cytosol. (R,R)-Butane-2,3-diol:NAD+ oxidoreductase (EC 1.1.1.4), encoded by 1598_._319_._peg_._648.
- ACTN <=> (S)-Acetoin in the cytosol. (R)-Acetoin racemase (EC 5.1.2.4), encoded by 1598_._319_._peg_._1912.
- NAD + ACTN <=> NADH + H+ + DTYL in the cytosol. Acetoin:NAD+ oxidoreductase (EC 1.1.1.-, 1.1.1.304, 1.1.1.5), encoded by 1598_._319_._peg_._648.